Post-synaptic neuron GSMM (SchroederLabWSU/ecMMU1868-TPS): Nucleotide interconversion (part 2 of 3)
Organism: Mus musculus
488 reactions and 114 genes.

- Deoxyuridine-5'-Triphosphate + 0.013835 prot_D6RJ84 + Uridine → Deoxyuridine-5'-Diphosphate + H+ + Uridine-5'-Monophosphate in the cytoplasm. DUTP:uridine 5'-phosphotransferase (EC 2.7.1.48), encoded by Uckl1.
- ATP + Deoxyuridine-5'-Diphosphate + 0.00217906 prot_B0LAA8 + 0.00187743 prot_Q5NC80 → ADP + Deoxyuridine-5'-Triphosphate in the cytoplasm. Nucleoside-diphosphate kinase (ATP:dUDP) (EC 2.7.4.6), encoded by Nme2 and Nme1.
- ADP + Deoxyuridine-5'-Triphosphate + 0.00250986 prot_Q9CWA5 → ATP + Deoxyuridine-5'-Diphosphate in the cytoplasm. Nucleoside-diphosphate kinase (ATP:dUDP) (reversible) (EC 2.7.4.6), encoded by Nme3.
- ATP + Deoxyuridine-5'-Diphosphate + 42.1379 prot_A0A0G2JDJ4 → ADP + Deoxyuridine-5'-Triphosphate in the cytoplasm. Nucleoside-diphosphate kinase (ATP:dUDP) (EC 2.7.4.6), encoded by Nme6.
- ADP + Deoxyuridine-5'-Triphosphate + 0.00217906 prot_B0LAA8 + 0.00187743 prot_Q5NC80 → ATP + Deoxyuridine-5'-Diphosphate in the cytoplasm. Nucleoside-diphosphate kinase (ATP:dUDP) (reversible) (EC 2.7.4.6), encoded by Nme2 and Nme1.
- ATP + Deoxyuridine-5'-Diphosphate + 6.17532 prot_Q05BM9 → ADP + Deoxyuridine-5'-Triphosphate in the cytoplasm. Nucleoside-diphosphate kinase (ATP:dUDP) (EC 2.7.4.6), encoded by Nme7.
- ADP + Deoxyuridine-5'-Triphosphate + 53.8596 prot_A0A0G2JDJ4 → ATP + Deoxyuridine-5'-Diphosphate in the cytoplasm. Nucleoside-diphosphate kinase (ATP:dUDP) (reversible) (EC 2.7.4.6), encoded by Nme6.
- ADP + Deoxyuridine-5'-Diphosphate + 0.910841 prot_standard → ATP + Deoxyuridine-5'-Monophosphate in the cytoplasm. Uridylate kinase (dUMP) (reversible) (EC 2.7.4.13, 2.7.4.4, 2.7.4.9), no gene assigned.
- ADP + Deoxyuridine-5'-Triphosphate + 7.96003 prot_Q05BM9 → ATP + Deoxyuridine-5'-Diphosphate in the cytoplasm. Nucleoside-diphosphate kinase (ATP:dUDP) (reversible) (EC 2.7.4.6), encoded by Nme7.
- ATP + 0.0442202 prot_D6RIL5 + Uridine-5'-Monophosphate → ADP + Uridine Diphosphate in the cytoplasm. UMP kinase (EC 2.7.4.14, 2.7.4.22, 2.7.4.4), encoded by Cmpk1.
- 39.0843 prot_Q6PEE3 + Reduced Thioredoxin + Uridine Diphosphate → Deoxyuridine-5'-Diphosphate + H2O + Oxidized Thioredoxin in the cytoplasm. Ribonucleoside-diphosphate reductase (UDP) (EC 1.17.4.1), encoded by Rrm2b.
- Cytidine-5'-DIphosphate + 0.0250332 prot_D6RIL5 + Uridine Diphosphate → Cytidine-5'-Triphosphate + Uridine-5'-Monophosphate in the cytoplasm. UMP kinase (CTP) (reversible), encoded by Cmpk1.
- 0.0442202 prot_D6RIL5 + Uridine-5'-Monophosphate + Uridine-5'-TrIphosphate → 2 Uridine Diphosphate in the cytoplasm. UMP kinase (UTP), encoded by Cmpk1.
- 0.0393604 prot_D6RIL5 + 2 Uridine Diphosphate → Uridine-5'-Monophosphate + Uridine-5'-TrIphosphate in the cytoplasm. UMP kinase (UTP) (reversible), encoded by Cmpk1.
- GTP + 0.0442202 prot_D6RIL5 + Uridine-5'-Monophosphate → GDP + Uridine Diphosphate in the cytoplasm. UMP kinase (GTP), encoded by Cmpk1.
- ADP + GDP + 0.00441102 prot_G3UYV3 → ATP + Guanosine-5'-Monophosphate in the cytoplasm. Guanylate kinase (GMP:ATP) (reversible) (EC 2.7.4.8), encoded by Guk1.
- ATP + Guanosine-5'-Monophosphate + 0.00521026 prot_G3UYV3 → ADP + GDP in the cytoplasm. Guanylate kinase (GMP:ATP) (EC 2.7.4.8), encoded by Guk1.
- ATP + GDP + 0.00250986 prot_Q9CWA5 → ADP + GTP in the cytoplasm. Nucleoside-diphosphate kinase (ATP:GDP) (EC 2.7.4.6), encoded by Nme3.
- GTP + 0.195955 prot_F8VQK3 + 0.169057 prot_O54865 → 3,5-Cyclic Guanosine Monophosphate + Diphosphate in the cytoplasm. Guanylate cyclase (EC 4.6.1.1, 4.6.1.2), encoded by Gucy1a2 and Gucy1b1.
- 3,5-Cyclic Guanosine Monophosphate + H2O + 0.0367946 prot_B2RR84 → Guanosine-5'-Monophosphate + H+ in the cytoplasm. 3',5'-cyclic-nucleotide phosphodiesterase (EC 3.1.4.17, 3.1.4.35), encoded by Pde3a.
- Guanosine-5'-Monophosphate + 2 H+ + NADPH + 37.1845 prot_Q9DCZ1 → Inosine-5'-Monophosphate + NADP+ + Ammonium in the cytoplasm. GMP reductase (EC 1.7.1.7), encoded by Gmpr.
- Inosine-5'-Monophosphate + NADP+ + Ammonium + 37.1845 prot_Q9DCZ1 → Guanosine-5'-Monophosphate + 2 H+ + NADPH in the cytoplasm. GMP reductase (reversible) (EC 1.7.1.7), encoded by Gmpr.
- Guanosine-5'-Monophosphate + 2 H+ + NADPH + 23.9216 prot_A0A2I3BQX8 → Inosine-5'-Monophosphate + NADP+ + Ammonium in the cytoplasm. GMP reductase (EC 1.7.1.7), encoded by Gmpr2.
- Inosine-5'-Monophosphate + NADP+ + Ammonium + 23.9216 prot_A0A2I3BQX8 → Guanosine-5'-Monophosphate + 2 H+ + NADPH in the cytoplasm. GMP reductase (reversible) (EC 1.7.1.7), encoded by Gmpr2.
- Guanosine-5'-Monophosphate + H2O + 0.758453 prot_A0A494BAN2 → Guanosine + Orthophosphate in the cytoplasm. 5'-nucleotidase (GMP) (EC 3.1.3.5), encoded by Nt5c2.
- Guanosine + H2O + H+ + 0.910841 prot_standard → Ammonium + Xanthosine in the cytoplasm. Guanosine aminohydrolase EC:3.5.4.15, no gene assigned.
- Orthophosphate + 2.35333 prot_Q9D8C9 + Xanthosine → Alpha-D-Ribose 1-Phosphate + Xanthine in the cytoplasm. Purine-nucleoside phosphorylase (Xanthosine) (EC 2.4.2.-, 2.4.2.1), encoded by Pnp2.
- Adenine + 0.0784444 prot_Q9D8C9 + Alpha-D-Ribose 1-Phosphate → Adenosine + Orthophosphate in the cytoplasm. Purine-nucleoside phosphorylase (Adenosine) (reversible) (EC 2.4.2.1), encoded by Pnp2.
- Adenosine + ATP + 247.642 prot_A0A286YD38 → ADP + AMP + H+ in the cytoplasm. Adenosine kinase (EC 2.7.1.20, 2.7.1.74), encoded by Adk.
- Adenosine + Orthophosphate + 0.0027285 prot_Q9D8C9 → Adenine + Alpha-D-Ribose 1-Phosphate in the cytoplasm. Purine-nucleoside phosphorylase (Adenosine) (EC 2.4.2.1), encoded by Pnp2.
- Adenine + 0.0747153 prot_P23492 + Alpha-D-Ribose 1-Phosphate → Adenosine + Orthophosphate in the cytoplasm. Purine-nucleoside phosphorylase (Adenosine) (reversible) (EC 2.4.2.1), encoded by Pnp.
- Adenosine + Orthophosphate + 0.00259879 prot_P23492 → Adenine + Alpha-D-Ribose 1-Phosphate in the cytoplasm. Purine-nucleoside phosphorylase (Adenosine) (EC 2.4.2.1), encoded by Pnp.
- 0.0784444 prot_Q9D8C9 + Alpha-D-Ribose 1-Phosphate + Xanthine → Orthophosphate + Xanthosine in the cytoplasm. Purine-nucleoside phosphorylase (Xanthosine) (reversible) (EC 2.4.2.-, 2.4.2.1), encoded by Pnp2.
- Orthophosphate + 2.24146 prot_P23492 + Xanthosine → Alpha-D-Ribose 1-Phosphate + Xanthine in the cytoplasm. Purine-nucleoside phosphorylase (Xanthosine) (EC 2.4.2.-, 2.4.2.1), encoded by Pnp.
- 0.0747153 prot_P23492 + Alpha-D-Ribose 1-Phosphate + Xanthine → Orthophosphate + Xanthosine in the cytoplasm. Purine-nucleoside phosphorylase (Xanthosine) (reversible) (EC 2.4.2.-, 2.4.2.1), encoded by Pnp.
- Ammonium + 0.910841 prot_standard + Xanthosine → Guanosine + H2O + H+ in the cytoplasm. Guanosine aminohydrolase EC:3.5.4.15 (reversible), no gene assigned.
- H+ + NADH + 9.82616 prot_Q3TP30 + Xanthine → H2O + Hypoxanthine + NAD+ in the cytoplasm. Hypoxanthine dehydrogenase (reversible) (EC 1.17.1.4), encoded by Xdh.
- H2O + Hypoxanthine + NAD+ + 3.07571 prot_Q3TP30 → H+ + NADH + Xanthine in the cytoplasm. Hypoxanthine dehydrogenase (EC 1.17.1.4), encoded by Xdh.
- H2O + Hypoxanthine + Oxygen + 3.07571 prot_Q3TP30 → Hydrogen Peroxide + Xanthine in the cytoplasm. Xanthine oxidase (hypoxanthine) (EC 1.17.3.2), encoded by Xdh.
- Guanosine-5'-Monophosphate + H2O + 9.4162 prot_A3KFX0 → Guanosine + Orthophosphate in the cytoplasm. 5'-nucleotidase (GMP) (EC 3.1.3.5), encoded by Nt5c1a.
- Guanosine-5'-Monophosphate + H2O + 0.0341576 prot_A0A0N4SVS9 → Guanosine + Orthophosphate in the cytoplasm. 5'-nucleotidase (GMP) (EC 3.1.3.5), encoded by Nt5c3.
- Guanosine-5'-Monophosphate + H2O + 14.7833 prot_Q61503 → Guanosine + Orthophosphate in the cytoplasm. 5'-nucleotidase (GMP) (EC 3.1.3.5), encoded by Nt5e.
- Guanosine-5'-Monophosphate + H2O + 15.0861 prot_A0A1W2P6J4 → Guanosine + Orthophosphate in the cytoplasm. 5'-nucleotidase (GMP) (EC 3.1.3.5), encoded by Nt5c1b.
- H2O + Inosine-5'-Monophosphate + NAD+ + 31.3622 prot_E0CXK0 → H+ + NADH + Xanthylic Acid in the cytoplasm. IMP dehydrogenase (EC 1.1.1.205), encoded by Impdh1.
- ATP + L-Glutamine + H2O + 6.98752 prot_B2RRH9 + Xanthylic Acid → AMP + L-Glutamate + Guanosine-5'-Monophosphate + 2 H+ + Diphosphate in the cytoplasm. GMP synthase (EC 6.3.5.2), encoded by Gmps.
- H2O + 0.466846 prot_A0A494BAN2 + Xanthylic Acid → Orthophosphate + Xanthosine in the cytoplasm. 5'-nucleotidase (XMP) (EC 3.1.3.5), encoded by Nt5c2.
- H2O + 22.9338 prot_Q9JM14 + Xanthylic Acid → Orthophosphate + Xanthosine in the cytoplasm. 5'-nucleotidase (XMP) (EC 3.1.3.5), encoded by Nt5c.
- H2O + 2.52638 prot_A0A1W2P6J4 + Xanthylic Acid → Orthophosphate + Xanthosine in the cytoplasm. 5'-nucleotidase (XMP) (EC 3.1.3.5), encoded by Nt5c1b.
- H2O + 9.4162 prot_A3KFX0 + Xanthylic Acid → Orthophosphate + Xanthosine in the cytoplasm. 5'-nucleotidase (XMP) (EC 3.1.3.5), encoded by Nt5c1a.
- H2O + 0.0336443 prot_A0A0N4SVS9 + Xanthylic Acid → Orthophosphate + Xanthosine in the cytoplasm. 5'-nucleotidase (XMP) (EC 3.1.3.5), encoded by Nt5c3.
- H2O + 14.7833 prot_Q61503 + Xanthylic Acid → Orthophosphate + Xanthosine in the cytoplasm. 5'-nucleotidase (XMP) (EC 3.1.3.5), encoded by Nt5e.
- H2O + Inosine-5'-Monophosphate + NAD+ + 34.3132 prot_A0A0A6YXS4 → H+ + NADH + Xanthylic Acid in the cytoplasm. IMP dehydrogenase (EC 1.1.1.205), encoded by Impdh2.
- 3,5-Cyclic Guanosine Monophosphate + H2O + 0.0334374 prot_Q64338 → Guanosine-5'-Monophosphate + H+ in the cytoplasm. 3',5'-cyclic-nucleotide phosphodiesterase (EC 3.1.4.17, 3.1.4.35), encoded by Pde1c.
- 3,5-Cyclic Guanosine Monophosphate + H2O + 0.0314291 prot_A0A1B0GRJ9 → Guanosine-5'-Monophosphate + H+ in the cytoplasm. 3',5'-cyclic-nucleotide phosphodiesterase (EC 3.1.4.17, 3.1.4.35), encoded by Pde2a.
- 3,5-Cyclic Guanosine Monophosphate + H2O + 0.0254981 prot_Q01065 → Guanosine-5'-Monophosphate + H+ in the cytoplasm. 3',5'-cyclic-nucleotide phosphodiesterase (EC 3.1.4.17, 3.1.4.35), encoded by Pde1b.
- 3,5-Cyclic Guanosine Monophosphate + H2O + 0.223469 prot_B3RFM9 + 0.912317 prot_M0QWG6 + 0.437843 prot_Q6P6H9 + 1.04644 prot_Q8C9G0 + 6.28211 prot_Q91ZQ1 → Guanosine-5'-Monophosphate + H+ in the cytoplasm. 3',5'-cyclic-nucleotide phosphodiesterase (EC 3.1.4.17, 3.1.4.35), encoded by Pde6a and Pde6c and Pde6b and Pde6d and Pde6g.
- 3,5-Cyclic Guanosine Monophosphate + H2O + 6.28211 prot_Q91ZQ1 → Guanosine-5'-Monophosphate + H+ in the cytoplasm. 3',5'-cyclic-nucleotide phosphodiesterase (EC 3.1.4.17, 3.1.4.35), encoded by Pde6c.
- 3,5-Cyclic Guanosine Monophosphate + H2O + 2.80589 prot_A0A494B9U5 → Guanosine-5'-Monophosphate + H+ in the cytoplasm. 3',5'-cyclic-nucleotide phosphodiesterase (EC 3.1.4.17, 3.1.4.35), encoded by Pde9a.
- 3,5-Cyclic Guanosine Monophosphate + H2O + 6.64956 prot_P0C1Q2 → Guanosine-5'-Monophosphate + H+ in the cytoplasm. 3',5'-cyclic-nucleotide phosphodiesterase (EC 3.1.4.17, 3.1.4.35), encoded by Pde11a.
- 3,5-Cyclic Guanosine Monophosphate + H2O + 0.0259649 prot_Q61481 → Guanosine-5'-Monophosphate + H+ in the cytoplasm. 3',5'-cyclic-nucleotide phosphodiesterase (EC 3.1.4.17, 3.1.4.35), encoded by Pde1a.
- 3,5-Cyclic Guanosine Monophosphate + H2O + 2.02661 prot_Q8BJ62 → Guanosine-5'-Monophosphate + H+ in the cytoplasm. 3',5'-cyclic-nucleotide phosphodiesterase (EC 3.1.4.17, 3.1.4.35), encoded by Pde5a.
- 3,5-Cyclic Guanosine Monophosphate + H2O + 0.00193553 prot_B2LYU5 → Guanosine-5'-Monophosphate + H+ in the cytoplasm. 3',5'-cyclic-nucleotide phosphodiesterase (EC 3.1.4.17, 3.1.4.35), encoded by Pde10a.
- 3,5-Cyclic Guanosine Monophosphate + H2O + 0.40929 prot_A0A0N4SVI4 + 0.437843 prot_Q6P6H9 + 1.04644 prot_Q8C9G0 → Guanosine-5'-Monophosphate + H+ in the cytoplasm. 3',5'-cyclic-nucleotide phosphodiesterase (EC 3.1.4.17, 3.1.4.35), encoded by Pde6a and Pde6b and Pde6h.
- 3,5-Cyclic Guanosine Monophosphate + H2O + 0.0142572 prot_Q3UQ25 → Guanosine-5'-Monophosphate + H+ in the cytoplasm. 3',5'-cyclic-nucleotide phosphodiesterase (EC 3.1.4.17, 3.1.4.35), encoded by Pde3b.
- GTP + 0.277232 prot_B1AWI7 → 3,5-Cyclic Guanosine Monophosphate + Diphosphate in the cytoplasm. Guanylate cyclase (EC 4.6.1.1, 4.6.1.2), encoded by Npr2.
- GTP + 0.297953 prot_Q5SDA5 → 3,5-Cyclic Guanosine Monophosphate + Diphosphate in the cytoplasm. Guanylate cyclase (EC 4.6.1.1, 4.6.1.2), encoded by Gucy2f.
- GTP + 1.22909 prot_Q61150 → 3,5-Cyclic Guanosine Monophosphate + Diphosphate in the cytoplasm. Guanylate cyclase (EC 4.6.1.1, 4.6.1.2), encoded by Gucy2c.
- GTP + 0.570445 prot_P18293 → 3,5-Cyclic Guanosine Monophosphate + Diphosphate in the cytoplasm. Guanylate cyclase (EC 4.6.1.1, 4.6.1.2), encoded by Npr1.
- GTP + 0.288884 prot_P52785 → 3,5-Cyclic Guanosine Monophosphate + Diphosphate in the cytoplasm. Guanylate cyclase (EC 4.6.1.1, 4.6.1.2), encoded by Gucy2e.
- GTP + 0.0171959 prot_A0A0A6YWB4 + 0.169057 prot_O54865 → 3,5-Cyclic Guanosine Monophosphate + Diphosphate in the cytoplasm. Guanylate cyclase (EC 4.6.1.1, 4.6.1.2), encoded by Gucy1a1 and Gucy1b1.
- ADP + GTP + 0.00250986 prot_Q9CWA5 → ATP + GDP in the cytoplasm. Nucleoside-diphosphate kinase (ATP:GDP) (reversible) (EC 2.7.4.6), encoded by Nme3.
- ATP + GDP + 0.00217906 prot_B0LAA8 + 0.00187743 prot_Q5NC80 → ADP + GTP in the cytoplasm. Nucleoside-diphosphate kinase (ATP:GDP) (EC 2.7.4.6), encoded by Nme2 and Nme1.
- ADP + GTP + 0.00217906 prot_B0LAA8 + 0.00187743 prot_Q5NC80 → ATP + GDP in the cytoplasm. Nucleoside-diphosphate kinase (ATP:GDP) (reversible) (EC 2.7.4.6), encoded by Nme2 and Nme1.
- ATP + GDP + 33.7706 prot_A0A0G2JDJ4 → ADP + GTP in the cytoplasm. Nucleoside-diphosphate kinase (ATP:GDP) (EC 2.7.4.6), encoded by Nme6.
- ADP + GTP + 43.0508 prot_A0A0G2JDJ4 → ATP + GDP in the cytoplasm. Nucleoside-diphosphate kinase (ATP:GDP) (reversible) (EC 2.7.4.6), encoded by Nme6.
- ATP + GDP + 6.63834 prot_Q05BM9 → ADP + GTP in the cytoplasm. Nucleoside-diphosphate kinase (ATP:GDP) (EC 2.7.4.6), encoded by Nme7.
- ADP + GTP + 7.96003 prot_Q05BM9 → ATP + GDP in the cytoplasm. Nucleoside-diphosphate kinase (ATP:GDP) (reversible) (EC 2.7.4.6), encoded by Nme7.
- GDP + 39.0843 prot_Q6PEE3 + Reduced Thioredoxin → Deoxyguanosine-5'-Diphosphate + H2O + Oxidized Thioredoxin in the cytoplasm. Ribonucleoside-diphosphate reductase (GDP) (EC 1.17.4.1), encoded by Rrm2b.
- GDP + 0.0393604 prot_D6RIL5 + Uridine Diphosphate → GTP + Uridine-5'-Monophosphate in the cytoplasm. UMP kinase (GTP) (reversible), encoded by Cmpk1.
- GTP + 24.931 prot_D3Z0D8 + 86.408 prot_P07742 + 39.0843 prot_Q6PEE3 + Reduced Thioredoxin → Deoxyguanosine-5'-Triphosphate + H2O + Oxidized Thioredoxin in the cytoplasm. Ribonucleoside triphosphate reductase  GTP (EC 1.17.4.2), encoded by Rrm2b and Rrm1 and Rrm2.
- Deoxyadenosine Triphosphate + 0.0442202 prot_D6RIL5 + Uridine-5'-Monophosphate → Deoxyadenosine Diphosphate + Uridine Diphosphate in the cytoplasm. UMP kinase (dATP), encoded by Cmpk1.
- ADP + 0.0393604 prot_D6RIL5 + Uridine Diphosphate → ATP + Uridine-5'-Monophosphate in the cytoplasm. UMP kinase (reversible) (EC 2.7.4.14, 2.7.4.22, 2.7.4.4), encoded by Cmpk1.
- ADP + 6.36682 prot_Q05BM9 + Uridine-5'-TrIphosphate → ATP + Uridine Diphosphate in the cytoplasm. Nucleoside-diphosphate kinase (ATP:UDP) (reversible) (EC 2.7.4.6), encoded by Nme7.
- 24.931 prot_D3Z0D8 + 86.408 prot_P07742 + 39.0843 prot_Q6PEE3 + Reduced Thioredoxin + Uridine-5'-TrIphosphate → Deoxyuridine-5'-Triphosphate + H2O + Oxidized Thioredoxin in the cytoplasm. Ribonucleoside triphosphate reductase  UTP (EC 1.17.4.2), encoded by Rrm2b and Rrm1 and Rrm2.
- Dgmp + H2O + 9.94935 prot_A0A494BAN2 → Deoxyguanosine + Orthophosphate in the cytoplasm. 5'-nucleotidase (dGMP) (EC 3.1.3.5, 3.1.3.89), encoded by Nt5c2.
- ATP + Deoxyguanosine + 6.08177 prot_A0A0U1RPX3 → ADP + Dgmp + H+ in the cytoplasm. Deoxyguanosine kinase (EC 2.7.1.113, 2.7.1.145, 2.7.1.74), encoded by Dguok.
- Dgmp + H2O + 275.107 prot_Q9JM14 → Deoxyguanosine + Orthophosphate in the cytoplasm. 5'-nucleotidase (dGMP) (EC 3.1.3.5, 3.1.3.89), encoded by Nt5c.
- Dgmp + H2O + 64.0983 prot_A0A1W2P6J4 → Deoxyguanosine + Orthophosphate in the cytoplasm. 5'-nucleotidase (dGMP) (EC 3.1.3.5, 3.1.3.89), encoded by Nt5c1b.
- Dgmp + H2O + 9.4162 prot_A3KFX0 → Deoxyguanosine + Orthophosphate in the cytoplasm. 5'-nucleotidase (dGMP) (EC 3.1.3.5, 3.1.3.89), encoded by Nt5c1a.
- Dgmp + H2O + 2.58933 prot_A0A0N4SVS9 → Deoxyguanosine + Orthophosphate in the cytoplasm. 5'-nucleotidase (dGMP) (EC 3.1.3.5, 3.1.3.89), encoded by Nt5c3.
- Dgmp + H2O + 14.7833 prot_Q61503 → Deoxyguanosine + Orthophosphate in the cytoplasm. 5'-nucleotidase (dGMP) (EC 3.1.3.5, 3.1.3.89), encoded by Nt5e.
- AMP + H2O + H+ + 0.00247337 prot_A0A0G2JFD4 → Inosine-5'-Monophosphate + Ammonium in the cytoplasm. Adenosine monophosphate deaminase (EC 3.5.4.17, 3.5.4.6), encoded by Ampd1.
- AMP + H2O + H+ + 0.00283129 prot_A0A1L1SRX2 → Inosine-5'-Monophosphate + Ammonium in the cytoplasm. Adenosine monophosphate deaminase (EC 3.5.4.17, 3.5.4.6), encoded by Ampd3.
- ATP [extracellular] + 2 H2O [extracellular] + 1.34624 prot_O55026 [cytoplasm] → AMP [extracellular] + 2 H+ [extracellular] + 2 Orthophosphate [extracellular]. ATP diphosphohydrolase (EC 3.6.1.5), encoded by Entpd2.
- ATP [extracellular] + 2 H2O [extracellular] + 0.00221415 prot_D6RFA9 [cytoplasm] → AMP [extracellular] + 2 H+ [extracellular] + 2 Orthophosphate [extracellular]. ATP diphosphohydrolase (EC 3.6.1.5), encoded by Entpd1.
- ATP [extracellular] + 2 H2O [extracellular] + 0.0190517 prot_Q8BFW6 [cytoplasm] → AMP [extracellular] + 2 H+ [extracellular] + 2 Orthophosphate [extracellular]. ATP diphosphohydrolase (EC 3.6.1.5), encoded by Entpd3.
- ATP [extracellular] + 2 H2O [extracellular] + 0.0581221 prot_Q3U0P5 [cytoplasm] → AMP [extracellular] + 2 H+ [extracellular] + 2 Orthophosphate [extracellular]. ATP diphosphohydrolase (EC 3.6.1.5), encoded by Entpd6.
- ATP [extracellular] + 2 H2O [extracellular] + 0.0549743 prot_Q9WUZ9 [cytoplasm] → AMP [extracellular] + 2 H+ [extracellular] + 2 Orthophosphate [extracellular]. ATP diphosphohydrolase (EC 3.6.1.5), encoded by Entpd5.
- ADP [extracellular] + H2O [extracellular] + 1.16178 prot_O55026 [cytoplasm] → AMP [extracellular] + H+ [extracellular] + Orthophosphate [extracellular]. ATP diphosphohydrolase (EC 3.1.3.2, 3.6.1.15, 3.6.1.5, 3.6.1.53, 3.6.1.9), encoded by Entpd2.
- ADP [extracellular] + H2O [extracellular] + 0.00221415 prot_D6RFA9 [cytoplasm] → AMP [extracellular] + H+ [extracellular] + Orthophosphate [extracellular]. ATP diphosphohydrolase (EC 3.1.3.2, 3.6.1.15, 3.6.1.5, 3.6.1.53, 3.6.1.9), encoded by Entpd1.
- ADP [extracellular] + H2O [extracellular] + 0.0190517 prot_Q8BFW6 [cytoplasm] → AMP [extracellular] + H+ [extracellular] + Orthophosphate [extracellular]. ATP diphosphohydrolase (EC 3.1.3.2, 3.6.1.15, 3.6.1.5, 3.6.1.53, 3.6.1.9), encoded by Entpd3.
- ADP [extracellular] + H2O [extracellular] + 0.0581221 prot_Q3U0P5 [cytoplasm] → AMP [extracellular] + H+ [extracellular] + Orthophosphate [extracellular]. ATP diphosphohydrolase (EC 3.1.3.2, 3.6.1.15, 3.6.1.5, 3.6.1.53, 3.6.1.9), encoded by Entpd6.
- ADP [extracellular] + H2O [extracellular] + 0.0549743 prot_Q9WUZ9 [cytoplasm] → AMP [extracellular] + H+ [extracellular] + Orthophosphate [extracellular]. ATP diphosphohydrolase (EC 3.1.3.2, 3.6.1.15, 3.6.1.5, 3.6.1.53, 3.6.1.9), encoded by Entpd5.
- ADP [extracellular] + H2O [extracellular] + 3.07419 prot_A0A0A6YY80 [cytoplasm] → AMP [extracellular] + H+ [extracellular] + Orthophosphate [extracellular]. ATP diphosphohydrolase (EC 3.1.3.2, 3.6.1.15, 3.6.1.5, 3.6.1.53, 3.6.1.9), encoded by Entpd8.
- H2O + Adenosine 3,5-Bismonophosphate + 0.441591 prot_A0A1B0GRV0 → AMP + Orthophosphate in the cytoplasm. 3',5'-bisphosphate nucleotidase (EC 3.1.3.7, 3.1.3.97), encoded by Bpnt1.
- ATP [mitochondrion] + Cytidine [mitochondrion] + 0.910841 prot_standard [cytoplasm] → ADP [mitochondrion] + Cytidine 5'-Monophosphate [mitochondrion] + H+ [mitochondrion]. Cytidine kinase (ATP), mitochondrial (EC 2.7.1.213, 2.7.1.48), no gene assigned.
- ATP [mitochondrion] + Cytidine 5'-Monophosphate [mitochondrion] + 0.00666613 prot_Q3U5Q7 [cytoplasm] → ADP [mitochondrion] + Cytidine-5'-DIphosphate [mitochondrion]. Cytidylate kinase (CMP),mitochondrial (EC 2.7.4.14, 2.7.4.25), encoded by Cmpk2.
- ADP [mitochondrion] + Cytidine-5'-DIphosphate [mitochondrion] + 0.00666613 prot_Q3U5Q7 [cytoplasm] → ATP [mitochondrion] + Cytidine 5'-Monophosphate [mitochondrion]. Cytidylate kinase (CMP),mitochondrial (reversible) (EC 2.7.4.14, 2.7.4.25), encoded by Cmpk2.
- ATP [mitochondrion] + Cytidine-5'-DIphosphate [mitochondrion] + 0.00245364 prot_A0A494B9P5 [cytoplasm] → ADP [mitochondrion] + Cytidine-5'-Triphosphate [mitochondrion]. ATP:CDP phosphotransferase, mitochondria (EC 2.7.4.6), encoded by Nme4.
- ADP [mitochondrion] + Cytidine-5'-Triphosphate [mitochondrion] + 0.00245364 prot_A0A494B9P5 [cytoplasm] → ATP [mitochondrion] + Cytidine-5'-DIphosphate [mitochondrion]. ATP:CDP phosphotransferase, mitochondria (reversible) (EC 2.7.4.6), encoded by Nme4.
- ATP [mitochondrion] + Cytidine-5'-DIphosphate [mitochondrion] + 29.4276 prot_A0A0G2JDJ4 [cytoplasm] → ADP [mitochondrion] + Cytidine-5'-Triphosphate [mitochondrion]. ATP:CDP phosphotransferase, mitochondria (EC 2.7.4.6), encoded by Nme6.
- ADP [mitochondrion] + Cytidine-5'-Triphosphate [mitochondrion] + 38.7634 prot_A0A0G2JDJ4 [cytoplasm] → ATP [mitochondrion] + Cytidine-5'-DIphosphate [mitochondrion]. ATP:CDP phosphotransferase, mitochondria (reversible) (EC 2.7.4.6), encoded by Nme6.
- Cytidine [nucleus] + H2O [nucleus] + H+ [nucleus] + 1.47367 prot_E0CXQ9 [cytoplasm] → Ammonium [nucleus] + Uridine [nucleus]. Cytidine deaminase, nuclear (EC 3.5.4.5), encoded by Aicda.
- 2-Deoxyadenosine [extracellular] + H2O [extracellular] + H+ [extracellular] + 0.061716 prot_P03958 [cytoplasm] → Deoxyinosine [extracellular] + Ammonium [extracellular]. Deoxyadenosine deaminase, extracellular (EC 3.5.4.4), encoded by Ada.
- ATP [mitochondrion] + Deoxyguanosine [mitochondrion] + 6.08177 prot_A0A0U1RPX3 [cytoplasm] → ADP [mitochondrion] + Dgmp [mitochondrion] + H+ [mitochondrion]. Deoxyguanosine kinase (EC 2.7.1.113, 2.7.1.145, 2.7.1.74), encoded by Dguok.
- Deoxyadenosine Triphosphate [mitochondrion] + Dgmp [mitochondrion] + 0.910841 prot_standard [cytoplasm] → Deoxyadenosine Diphosphate [mitochondrion] + Deoxyguanosine-5'-Diphosphate [mitochondrion]. Deoxyguanylate kinase (dGMP:dATP) (mitochondrial), no gene assigned.
- Deoxyadenosine Diphosphate [mitochondrion] + Deoxyguanosine-5'-Diphosphate [mitochondrion] + 0.910841 prot_standard [cytoplasm] → Deoxyadenosine Triphosphate [mitochondrion] + Dgmp [mitochondrion]. Deoxyguanylate kinase (dGMP:dATP) (mitochondrial) (reversible), no gene assigned.
- ATP [mitochondrion] + Deoxyadenosine Diphosphate [mitochondrion] + 0.00245364 prot_A0A494B9P5 [cytoplasm] → ADP [mitochondrion] + Deoxyadenosine Triphosphate [mitochondrion]. Nucleoside-diphosphate kinase, mitochondria (EC 2.7.4.6), encoded by Nme4.
- ATP [mitochondrion] + Deoxyadenosine Diphosphate [mitochondrion] + 38.4085 prot_A0A0G2JDJ4 [cytoplasm] → ADP [mitochondrion] + Deoxyadenosine Triphosphate [mitochondrion]. Nucleoside-diphosphate kinase, mitochondria (EC 2.7.4.6), encoded by Nme6.
- ATP [mitochondrion] + Deoxyguanosine-5'-Diphosphate [mitochondrion] + 0.00245364 prot_A0A494B9P5 [cytoplasm] → ADP [mitochondrion] + Deoxyguanosine-5'-Triphosphate [mitochondrion]. Nucleoside-diphosphate kinase (ATP:dGDP), mitochondrial (EC 2.7.4.6), encoded by Nme4.
- ATP [mitochondrion] + Deoxyguanosine-5'-Diphosphate [mitochondrion] + 0.00181082 prot_A0A0G2JDJ4 [cytoplasm] → ADP [mitochondrion] + Deoxyguanosine-5'-Triphosphate [mitochondrion]. Nucleoside-diphosphate kinase (ATP:dGDP), mitochondrial (EC 2.7.4.6), encoded by Nme6.
- 3,5-Cyclic Guanosine Monophosphate [nucleus] + H2O [nucleus] + 2.80589 prot_A0A494B9U5 [cytoplasm] → Guanosine-5'-Monophosphate [nucleus] + H+ [nucleus]. Guanosine 3',5'-cyclic phosphate 5'-nucleotidohydrolase, nucleus (EC 3.1.4.17, 3.1.4.35), encoded by Pde9a.
- H2O [extracellular] + Inosine-5'-Diphosphate [extracellular] + 0.0532831 prot_Q8VCF1 [cytoplasm] → H+ [extracellular] + Inosine-5'-Monophosphate [extracellular] + Orthophosphate [extracellular]. Nucleoside-diphosphatase (IDP), extracellular (EC 3.6.1.5, 3.6.1.6, 3.6.1.64), encoded by Cant1.
- H2O [extracellular] + Inosine-5'-Diphosphate [extracellular] + 0.00221415 prot_D6RFA9 [cytoplasm] → H+ [extracellular] + Inosine-5'-Monophosphate [extracellular] + Orthophosphate [extracellular]. Nucleoside-diphosphatase (IDP), extracellular (EC 3.6.1.5, 3.6.1.6, 3.6.1.64), encoded by Entpd1.
- H2O [extracellular] + Inosine-5'-Diphosphate [extracellular] + 2.76002 prot_A0A0A6YY80 [cytoplasm] → H+ [extracellular] + Inosine-5'-Monophosphate [extracellular] + Orthophosphate [extracellular]. Nucleoside-diphosphatase (IDP), extracellular (EC 3.6.1.5, 3.6.1.6, 3.6.1.64), encoded by Entpd8.
- H2O [extracellular] + Inosine-5'-Diphosphate [extracellular] + 0.0190517 prot_Q8BFW6 [cytoplasm] → H+ [extracellular] + Inosine-5'-Monophosphate [extracellular] + Orthophosphate [extracellular]. Nucleoside-diphosphatase (IDP), extracellular (EC 3.6.1.5, 3.6.1.6, 3.6.1.64), encoded by Entpd3.
- H2O [endoplasmic_reticulum] + 0.0532831 prot_Q8VCF1 [cytoplasm] + Uridine Diphosphate [endoplasmic_reticulum] → H+ [endoplasmic_reticulum] + Orthophosphate [endoplasmic_reticulum] + Uridine-5'-Monophosphate [endoplasmic_reticulum]. Nucleoside-diphosphatase (UDP), endoplasmic reticulum (EC 3.1.3.2, 3.6.1.5, 3.6.1.6, 3.6.1.9), encoded by Cant1.
- H2O [endoplasmic_reticulum] + 0.0549743 prot_Q9WUZ9 [cytoplasm] + Uridine Diphosphate [endoplasmic_reticulum] → H+ [endoplasmic_reticulum] + Orthophosphate [endoplasmic_reticulum] + Uridine-5'-Monophosphate [endoplasmic_reticulum]. Nucleoside-diphosphatase (UDP), endoplasmic reticulum (EC 3.1.3.2, 3.6.1.5, 3.6.1.6, 3.6.1.9), encoded by Entpd5.
- H2O [endoplasmic_reticulum] + 0.0841088 prot_Q80WR8 [cytoplasm] + Uridine Diphosphate [endoplasmic_reticulum] → H+ [endoplasmic_reticulum] + Orthophosphate [endoplasmic_reticulum] + Uridine-5'-Monophosphate [endoplasmic_reticulum]. Nucleoside-diphosphatase (UDP), endoplasmic reticulum (EC 3.1.3.2, 3.6.1.5, 3.6.1.6, 3.6.1.9), encoded by Entpd4.
- H2O [endoplasmic_reticulum] + 0.0841088 prot_Q80WR8 [cytoplasm] + Uridine Diphosphate [endoplasmic_reticulum] → H+ [endoplasmic_reticulum] + Orthophosphate [endoplasmic_reticulum] + Uridine-5'-Monophosphate [endoplasmic_reticulum]. Nucleoside-diphosphatase (UDP), endoplasmic reticulum (EC 3.1.3.2, 3.6.1.5, 3.6.1.6, 3.6.1.9), encoded by Entpd4b.
- H2O [Golgi] + 0.0841088 prot_Q80WR8 [cytoplasm] + Uridine Diphosphate [Golgi] → H+ [Golgi] + Orthophosphate [Golgi] + Uridine-5'-Monophosphate [Golgi]. Nucleoside-diphosphatase (UDP), Golgi apparatus (EC 3.1.3.2, 3.6.1.5, 3.6.1.6, 3.6.1.9), encoded by Entpd4.
- H2O [Golgi] + 0.0841088 prot_Q80WR8 [cytoplasm] + Uridine Diphosphate [Golgi] → H+ [Golgi] + Orthophosphate [Golgi] + Uridine-5'-Monophosphate [Golgi]. Nucleoside-diphosphatase (UDP), Golgi apparatus (EC 3.1.3.2, 3.6.1.5, 3.6.1.6, 3.6.1.9), encoded by Entpd4b.
- H2O [extracellular] + 0.0532831 prot_Q8VCF1 [cytoplasm] + Uridine-5'-TrIphosphate [extracellular] → H+ [extracellular] + Orthophosphate [extracellular] + Uridine Diphosphate [extracellular]. Nucleoside-diphosphatase (UTP), extracellular (EC 3.1.3.2, 3.6.1.15, 3.6.1.39, 3.6.1.5), encoded by Cant1.
- H2O [extracellular] + 0.0532831 prot_Q8VCF1 [cytoplasm] + Uridine Diphosphate [extracellular] → H+ [extracellular] + Orthophosphate [extracellular] + Uridine-5'-Monophosphate [extracellular]. Nucleoside-diphosphatase (UDP), extracellular (EC 3.1.3.2, 3.6.1.5, 3.6.1.6, 3.6.1.9), encoded by Cant1.
- H2O [extracellular] + 14.7833 prot_Q61503 [cytoplasm] + Uridine-5'-Monophosphate [extracellular] → Orthophosphate [extracellular] + Uridine [extracellular]. 5'-nucleotidase (UMP), extracellular (EC 3.1.3.5), encoded by Nt5e.
- H2O [extracellular] + 0.00221415 prot_D6RFA9 [cytoplasm] + Uridine Diphosphate [extracellular] → H+ [extracellular] + Orthophosphate [extracellular] + Uridine-5'-Monophosphate [extracellular]. Nucleoside-diphosphatase (UDP), extracellular (EC 3.1.3.2, 3.6.1.5, 3.6.1.6, 3.6.1.9), encoded by Entpd1.
- H2O [extracellular] + 2.92992 prot_A0A0A6YY80 [cytoplasm] + Uridine Diphosphate [extracellular] → H+ [extracellular] + Orthophosphate [extracellular] + Uridine-5'-Monophosphate [extracellular]. Nucleoside-diphosphatase (UDP), extracellular (EC 3.1.3.2, 3.6.1.5, 3.6.1.6, 3.6.1.9), encoded by Entpd8.
- H2O [extracellular] + 0.0190517 prot_Q8BFW6 [cytoplasm] + Uridine Diphosphate [extracellular] → H+ [extracellular] + Orthophosphate [extracellular] + Uridine-5'-Monophosphate [extracellular]. Nucleoside-diphosphatase (UDP), extracellular (EC 3.1.3.2, 3.6.1.5, 3.6.1.6, 3.6.1.9), encoded by Entpd3.
- H2O [extracellular] + 0.00221415 prot_D6RFA9 [cytoplasm] + Uridine-5'-TrIphosphate [extracellular] → H+ [extracellular] + Orthophosphate [extracellular] + Uridine Diphosphate [extracellular]. Nucleoside-diphosphatase (UTP), extracellular (EC 3.1.3.2, 3.6.1.15, 3.6.1.39, 3.6.1.5), encoded by Entpd1.
- H2O [extracellular] + 3.35003 prot_A0A0A6YY80 [cytoplasm] + Uridine-5'-TrIphosphate [extracellular] → H+ [extracellular] + Orthophosphate [extracellular] + Uridine Diphosphate [extracellular]. Nucleoside-diphosphatase (UTP), extracellular (EC 3.1.3.2, 3.6.1.15, 3.6.1.39, 3.6.1.5), encoded by Entpd8.
- H2O [extracellular] + 0.0190517 prot_Q8BFW6 [cytoplasm] + Uridine-5'-TrIphosphate [extracellular] → H+ [extracellular] + Orthophosphate [extracellular] + Uridine Diphosphate [extracellular]. Nucleoside-diphosphatase (UTP), extracellular (EC 3.1.3.2, 3.6.1.15, 3.6.1.39, 3.6.1.5), encoded by Entpd3.
- ATP [mitochondrion] + Deoxythymidine-5'-Diphosphate [mitochondrion] + 0.00245364 prot_A0A494B9P5 [cytoplasm] → ADP [mitochondrion] + Deoxythymidine-5'-Triphosphate [mitochondrion]. ATP:dTDP phosphotransferase, mitochondria (EC 2.7.4.6), encoded by Nme4.
- ATP [mitochondrion] + Deoxycytidine-5'-Diphosphate [mitochondrion] + 0.00245364 prot_A0A494B9P5 [cytoplasm] → ADP [mitochondrion] + Deoxycytidine-5'-Triphosphate [mitochondrion]. ATP:dCDP phosphotransferase, mitochondria (EC 2.7.4.6), encoded by Nme4.
- Cytidine 5'-Monophosphate [extracellular] + H2O [extracellular] + 14.7833 prot_Q61503 [cytoplasm] → Cytidine [extracellular] + Orthophosphate [extracellular]. 5'-nucleotidase (CMP), extracellular (EC 3.1.3.5, 3.1.3.91), encoded by Nt5e.
- Cytidine 5'-Monophosphate [extracellular] + H2O [extracellular] + 12.8046 prot_Q9JM14 [cytoplasm] → Cytidine [extracellular] + Orthophosphate [extracellular]. 5'-nucleotidase (CMP), extracellular (EC 3.1.3.5, 3.1.3.91), encoded by Nt5c.
- AMP + H2O + 0.22183 prot_A0A494BAN2 → Adenosine + Orthophosphate in the cytoplasm. 5'-nucleotidase (AMP) (EC 3.1.3.5), encoded by Nt5c2.
- AMP + H2O + 2.17329 prot_A0A1W2P6J4 → Adenosine + Orthophosphate in the cytoplasm. 5'-nucleotidase (AMP) (EC 3.1.3.5), encoded by Nt5c1b.
- AMP + H2O + 3.5619 prot_Q9JM14 → Adenosine + Orthophosphate in the cytoplasm. 5'-nucleotidase (AMP) (EC 3.1.3.5), encoded by Nt5c.
- AMP + H2O + 9.4162 prot_A3KFX0 → Adenosine + Orthophosphate in the cytoplasm. 5'-nucleotidase (AMP) (EC 3.1.3.5), encoded by Nt5c1a.
- AMP + H2O + 0.0233108 prot_A0A0N4SVS9 → Adenosine + Orthophosphate in the cytoplasm. 5'-nucleotidase (AMP) (EC 3.1.3.5), encoded by Nt5c3.
- AMP [extracellular] + H2O [extracellular] + 14.7833 prot_Q61503 [cytoplasm] → Adenosine [extracellular] + Orthophosphate [extracellular]. 5'-nucleotidase (AMP), extracellular (EC 3.1.3.5), encoded by Nt5e.
- AMP [extracellular] + H2O [extracellular] + 3.5619 prot_Q9JM14 [cytoplasm] → Adenosine [extracellular] + Orthophosphate [extracellular]. 5'-nucleotidase (AMP), extracellular (EC 3.1.3.5), encoded by Nt5c.
- GTP [extracellular] + H2O [extracellular] + 0.0532831 prot_Q8VCF1 [cytoplasm] → GDP [extracellular] + H+ [extracellular] + Orthophosphate [extracellular]. Nucleoside-triphosphatase (GTP) (EC 3.6.1.15, 3.6.1.5, 3.6.5.1, 3.6.5.2, 3.6.5.3, 3.6.5.4, 3.6.5.5, 3.6.5.6), encoded by Cant1.
- GDP [extracellular] + H2O [extracellular] + 0.0532831 prot_Q8VCF1 [cytoplasm] → Guanosine-5'-Monophosphate [extracellular] + H+ [extracellular] + Orthophosphate [extracellular]. Nucleoside-diphosphatase (GDP), extracellular (EC 3.6.1.42, 3.6.1.5, 3.6.1.6), encoded by Cant1.
- Guanosine-5'-Monophosphate [extracellular] + H2O [extracellular] + 14.7833 prot_Q61503 [cytoplasm] → Guanosine [extracellular] + Orthophosphate [extracellular]. 5'-nucleotidase (GMP), extracellular (EC 3.1.3.5), encoded by Nt5e.
- Guanosine-5'-Monophosphate [extracellular] + H2O [extracellular] + 101.264 prot_Q9JM14 [cytoplasm] → Guanosine [extracellular] + Orthophosphate [extracellular]. 5'-nucleotidase (GMP), extracellular (EC 3.1.3.5), encoded by Nt5c.
- GDP [extracellular] + H2O [extracellular] + 0.00221415 prot_D6RFA9 [cytoplasm] → Guanosine-5'-Monophosphate [extracellular] + H+ [extracellular] + Orthophosphate [extracellular]. Nucleoside-diphosphatase (GDP), extracellular (EC 3.6.1.42, 3.6.1.5, 3.6.1.6), encoded by Entpd1.
- GDP [extracellular] + H2O [extracellular] + 3.25574 prot_A0A0A6YY80 [cytoplasm] → Guanosine-5'-Monophosphate [extracellular] + H+ [extracellular] + Orthophosphate [extracellular]. Nucleoside-diphosphatase (GDP), extracellular (EC 3.6.1.42, 3.6.1.5, 3.6.1.6), encoded by Entpd8.
- GDP [extracellular] + H2O [extracellular] + 0.0190517 prot_Q8BFW6 [cytoplasm] → Guanosine-5'-Monophosphate [extracellular] + H+ [extracellular] + Orthophosphate [extracellular]. Nucleoside-diphosphatase (GDP), extracellular (EC 3.6.1.42, 3.6.1.5, 3.6.1.6), encoded by Entpd3.
- GTP [extracellular] + H2O [extracellular] + 0.00221415 prot_D6RFA9 [cytoplasm] → GDP [extracellular] + H+ [extracellular] + Orthophosphate [extracellular]. Nucleoside-triphosphatase (GTP) (EC 3.6.1.15, 3.6.1.5, 3.6.5.1, 3.6.5.2, 3.6.5.3, 3.6.5.4, 3.6.5.5, 3.6.5.6), encoded by Entpd1.
- GTP [extracellular] + H2O [extracellular] + 4.18068 prot_A0A0A6YY80 [cytoplasm] → GDP [extracellular] + H+ [extracellular] + Orthophosphate [extracellular]. Nucleoside-triphosphatase (GTP) (EC 3.6.1.15, 3.6.1.5, 3.6.5.1, 3.6.5.2, 3.6.5.3, 3.6.5.4, 3.6.5.5, 3.6.5.6), encoded by Entpd8.
- GTP [extracellular] + H2O [extracellular] + 0.0190517 prot_Q8BFW6 [cytoplasm] → GDP [extracellular] + H+ [extracellular] + Orthophosphate [extracellular]. Nucleoside-triphosphatase (GTP) (EC 3.6.1.15, 3.6.1.5, 3.6.5.1, 3.6.5.2, 3.6.5.3, 3.6.5.4, 3.6.5.5, 3.6.5.6), encoded by Entpd3.
- 3,5-Cyclic Adenosine Monophosphate [Golgi] + H2O [Golgi] + 0.0739319 prot_B2LYU5 [cytoplasm] → AMP [Golgi] + H+ [Golgi]. 3',5'-cyclic-nucleotide phosphodiesterase,Golgi (EC 3.1.4.17, 3.1.4.53), encoded by Pde10a.